One subsystem of modelKMX_BGL (edkerk/pcSecYeastSpecies), a genome-scale metabolic model of an organism or community that the file does not name: 21465 reactions and 269 genes (part 44 of 97).
The model file names no subsystems; reactions are grouped by the subsystem or pathway that their identifiers have in BiGG, VMH, KEGG or MetaCyc, so a group may be only a fragment of its pathway.

7831. KLMA_10788_Survaliancecplx formation of misfoled protein_Yos9p_Hrd1p_Hrd3p
   8 Ubiquitin for Transfer [cytoplasm] + KLMA_10788_misf_G5 [endoplasmic reticulum] => 8 Ubiquitin [cytoplasm] + KLMA 10788 misf G6 [cytoplasm]

7832. KLMA 10788 mature LDSV Arf1p Sec3p Sec5p Sec6p Sec8p Sec10p Sec15p Exo70p Exo84p Sec4p Chc1p Clc1p
   H2O [cytoplasm] + GTP [cytoplasm] + KLMA 10788 mature[Golgi] [Golgi] => H+ [cytoplasm] + phosphate [cytoplasm] + GDP [cytoplasm] + KLMA_10788_folding [cell envelope]

7833. r_1709_complex_formation
   KLMA_10788_folding [cell envelope] => r 1709 complex [cytoplasm]

7834. KLMA_10789_Post_translation_PSTA_sec_BIP_NEFS_complex
   15 ATP [cytoplasm] + 15 H2O [cytoplasm] + KLMA 10789 translocate 3 [cytoplasm] => 15 H+ [cytoplasm] + 15 ADP [cytoplasm] + 15 phosphate [cytoplasm] + KLMA_10789 [endoplasmic reticulum]

7835. KLMA_10789_Survaliancecplx formation of misfoled protein_Yos9p_Hrd1p_Hrd3p
   8 Ubiquitin for Transfer [cytoplasm] + KLMA_10789_misf_G5 [endoplasmic reticulum] => 8 Ubiquitin [cytoplasm] + KLMA 10789 misf G6 [cytoplasm]

7836. KLMA 10789 mature LDSV Arf1p Sec3p Sec5p Sec6p Sec8p Sec10p Sec15p Exo70p Exo84p Sec4p Chc1p Clc1p
   H2O [cytoplasm] + GTP [cytoplasm] + KLMA 10789 mature[Golgi] [Golgi] => H+ [cytoplasm] + phosphate [cytoplasm] + GDP [cytoplasm] + KLMA_10789_folding [cell envelope]

7837. r_1415_6_fwd_complex_formation
   KLMA_10789_folding [cell envelope] => r 1415 6 fwd complex [cytoplasm]

7838. r_1415_6_rvs_complex_formation
   KLMA_10789_folding [cell envelope] => r 1415 6 rvs complex [cytoplasm]

7839. r_1425_3_fwd_complex_formation
   KLMA_10789_folding [cell envelope] => r 1425 3 fwd complex [cytoplasm]

7840. r_1425_3_rvs_complex_formation
   KLMA_10789_folding [cell envelope] => r 1425 3 rvs complex [cytoplasm]

7841. r_1435_6_fwd_complex_formation
   KLMA_10789_folding [cell envelope] => r 1435 6 fwd complex [cytoplasm]

7842. r_1435_6_rvs_complex_formation
   KLMA_10789_folding [cell envelope] => r 1435 6 rvs complex [cytoplasm]

7843. r_1436_6_fwd_complex_formation
   KLMA_10789_folding [cell envelope] => r 1436 6 fwd complex [cytoplasm]

7844. r_1436_6_rvs_complex_formation
   KLMA_10789_folding [cell envelope] => r 1436 6 rvs complex [cytoplasm]

7845. r_1441_6_fwd_complex_formation
   KLMA_10789_folding [cell envelope] => r 1441 6 fwd complex [cytoplasm]

7846. r_1441_6_rvs_complex_formation
   KLMA_10789_folding [cell envelope] => r 1441 6 rvs complex [cytoplasm]

7847. r_1451_4_fwd_complex_formation
   KLMA_10789_folding [cell envelope] => r 1451 4 fwd complex [cytoplasm]

7848. r_1451_4_rvs_complex_formation
   KLMA_10789_folding [cell envelope] => r 1451 4 rvs complex [cytoplasm]

7849. r_1452_3_fwd_complex_formation
   KLMA_10789_folding [cell envelope] => r 1452 3 fwd complex [cytoplasm]

7850. r_1452_3_rvs_complex_formation
   KLMA_10789_folding [cell envelope] => r 1452 3 rvs complex [cytoplasm]

7851. r_1453_4_fwd_complex_formation
   KLMA_10789_folding [cell envelope] => r 1453 4 fwd complex [cytoplasm]

7852. r_1453_4_rvs_complex_formation
   KLMA_10789_folding [cell envelope] => r 1453 4 rvs complex [cytoplasm]

7853. r_1454_2_fwd_complex_formation
   KLMA_10789_folding [cell envelope] => r 1454 2 fwd complex [cytoplasm]

7854. r_1454_2_rvs_complex_formation
   KLMA_10789_folding [cell envelope] => r 1454 2 rvs complex [cytoplasm]

7855. r_1455_3_fwd_complex_formation
   KLMA_10789_folding [cell envelope] => r 1455 3 fwd complex [cytoplasm]

7856. r_1455_3_rvs_complex_formation
   KLMA_10789_folding [cell envelope] => r 1455 3 rvs complex [cytoplasm]

7857. r_1456_2_fwd_complex_formation
   KLMA_10789_folding [cell envelope] => r 1456 2 fwd complex [cytoplasm]

7858. r_1456_2_rvs_complex_formation
   KLMA_10789_folding [cell envelope] => r 1456 2 rvs complex [cytoplasm]

7859. r_1457_3_fwd_complex_formation
   KLMA_10789_folding [cell envelope] => r 1457 3 fwd complex [cytoplasm]

7860. r_1457_3_rvs_complex_formation
   KLMA_10789_folding [cell envelope] => r 1457 3 rvs complex [cytoplasm]

7861. r_1458_4_fwd_complex_formation
   KLMA_10789_folding [cell envelope] => r 1458 4 fwd complex [cytoplasm]

7862. r_1458_4_rvs_complex_formation
   KLMA_10789_folding [cell envelope] => r 1458 4 rvs complex [cytoplasm]

7863. r_1459_6_fwd_complex_formation
   KLMA_10789_folding [cell envelope] => r 1459 6 fwd complex [cytoplasm]

7864. r_1459_6_rvs_complex_formation
   KLMA_10789_folding [cell envelope] => r 1459 6 rvs complex [cytoplasm]

7865. r_1460_7_fwd_complex_formation
   KLMA_10789_folding [cell envelope] => r 1460 7 fwd complex [cytoplasm]

7866. r_1460_7_rvs_complex_formation
   KLMA_10789_folding [cell envelope] => r 1460 7 rvs complex [cytoplasm]

7867. r_1461_2_fwd_complex_formation
   KLMA_10789_folding [cell envelope] => r 1461 2 fwd complex [cytoplasm]

7868. r_1461_2_rvs_complex_formation
   KLMA_10789_folding [cell envelope] => r 1461 2 rvs complex [cytoplasm]

7869. r_1464_5_fwd_complex_formation
   KLMA_10789_folding [cell envelope] => r 1464 5 fwd complex [cytoplasm]

7870. r_1464_5_rvs_complex_formation
   KLMA_10789_folding [cell envelope] => r 1464 5 rvs complex [cytoplasm]

7871. r_1465_4_fwd_complex_formation
   KLMA_10789_folding [cell envelope] => r 1465 4 fwd complex [cytoplasm]

7872. r_1465_4_rvs_complex_formation
   KLMA_10789_folding [cell envelope] => r 1465 4 rvs complex [cytoplasm]

7873. r_1467_3_fwd_complex_formation
   KLMA_10789_folding [cell envelope] => r 1467 3 fwd complex [cytoplasm]

7874. r_1467_3_rvs_complex_formation
   KLMA_10789_folding [cell envelope] => r 1467 3 rvs complex [cytoplasm]

7875. r_1468_4_fwd_complex_formation
   KLMA_10789_folding [cell envelope] => r 1468 4 fwd complex [cytoplasm]

7876. r_1468_4_rvs_complex_formation
   KLMA_10789_folding [cell envelope] => r 1468 4 rvs complex [cytoplasm]

7877. r_1469_4_fwd_complex_formation
   KLMA_10789_folding [cell envelope] => r 1469 4 fwd complex [cytoplasm]

7878. r_1469_4_rvs_complex_formation
   KLMA_10789_folding [cell envelope] => r 1469 4 rvs complex [cytoplasm]

7879. r_1471_6_fwd_complex_formation
   KLMA_10789_folding [cell envelope] => r 1471 6 fwd complex [cytoplasm]

7880. r_1471_6_rvs_complex_formation
   KLMA_10789_folding [cell envelope] => r 1471 6 rvs complex [cytoplasm]

7881. r_1472_6_fwd_complex_formation
   KLMA_10789_folding [cell envelope] => r 1472 6 fwd complex [cytoplasm]

7882. r_1472_6_rvs_complex_formation
   KLMA_10789_folding [cell envelope] => r 1472 6 rvs complex [cytoplasm]

7883. r_1473_4_fwd_complex_formation
   KLMA_10789_folding [cell envelope] => r 1473 4 fwd complex [cytoplasm]

7884. r_1473_4_rvs_complex_formation
   KLMA_10789_folding [cell envelope] => r 1473 4 rvs complex [cytoplasm]

7885. r_1474_4_fwd_complex_formation
   KLMA_10789_folding [cell envelope] => r 1474 4 fwd complex [cytoplasm]

7886. r_1474_4_rvs_complex_formation
   KLMA_10789_folding [cell envelope] => r 1474 4 rvs complex [cytoplasm]

7887. Importing KLMA_10794 into mm
   KLMA 10794 peptide [cytoplasm] => KLMA_10794_peptide [mitochondrial membrane]

7888. export KLMA_10794 subunit from mm
   KLMA_10794_subunit [mitochondrial membrane] => KLMA 10794 subunit [cytoplasm]

7889. Importing KLMA_10797 into m
   KLMA 10797 peptide [cytoplasm] => KLMA 10797 peptide [mitochondrion]

7890. export KLMA_10797 subunit from m
   KLMA 10797 subunit [mitochondrion] => KLMA 10797 subunit [cytoplasm]

7891. Importing KLMA_10804 into m
   KLMA 10804 peptide [cytoplasm] => KLMA 10804 peptide [mitochondrion]

7892. export KLMA_10804 subunit from m
   KLMA 10804 subunit [mitochondrion] => KLMA 10804 subunit [cytoplasm]

7893. Importing KLMA_10807 into m
   KLMA 10807 peptide [cytoplasm] => KLMA 10807 peptide [mitochondrion]

7894. export KLMA_10807 subunit from m
   KLMA 10807 subunit [mitochondrion] => KLMA 10807 subunit [cytoplasm]

7895. KLMA_10811 Signal peptidase
   H2O [cytoplasm] + KLMA 10811 translocate 3 [cytoplasm] => KLMA_10811 [endoplasmic reticulum] + KLMA_10811_sp [endoplasmic reticulum]

7896. KLMA_10811_export sp to cytosol
   KLMA_10811_sp [endoplasmic reticulum] => KLMA 10811 sp [cytoplasm]

7897. KLMA 10811 M9 ERADM sec Sbh1p Sss1p Ssh1p Cdc48p Ubx2p Ufd1p Npl4p complex
   8 Ubiquitin for Transfer [cytoplasm] + KLMA_10811_M9_misf_G5 [endoplasmic reticulum] => 8 Ubiquitin [cytoplasm] + KLMA 10811 M9 misf G6 [cytoplasm]

7898. KLMA 10811 M9 ERAD sec Dsk2p Rad23p Png1p Uba1p complex
   KLMA 10811 M9 misf G6 [cytoplasm] => 6 N-acetyl-alpha-D-glucosamine 1-phosphate [cytoplasm] + 21 D-mannose [endoplasmic reticulum] + KLMA 10811 misfolding [cytoplasm]

7899. KLMA 10811 M8 GNG G4 mature GLER COPI formation Arf1p Gea1p Gea2p Rer1p Erd2p Cop1p Sec26p Sec27p Sec21p Ret2p Sec28p Ret3p
   2 H2O [cytoplasm] + 2 GTP [cytoplasm] + KLMA 10811 M8 GNG G4 mature[Golgi] [Golgi] => 2 H+ [cytoplasm] + 2 phosphate [cytoplasm] + 2 GDP [cytoplasm] + KLMA 10811 M8 GNG G4 mature COPI G1 [cytoplasm]

7900. KLMA 10811 M8 GNG G4 mature GLER COPI uncoating and fission Rer1p Ret2p Cop1p Sec27p Sec21p Bet1p
   KLMA 10811 M8 GNG G4 mature COPI G1 [cytoplasm] => KLMA_10811_mature [endoplasmic reticulum]

7901. KLMA_10831 Signal peptidase
   H2O [cytoplasm] + KLMA 10831 translocate 3 [cytoplasm] => KLMA_10831 [endoplasmic reticulum] + KLMA_10831_sp [endoplasmic reticulum]

7902. KLMA_10831_export sp to cytosol
   KLMA_10831_sp [endoplasmic reticulum] => KLMA 10831 sp [cytoplasm]

7903. KLMA_10831_M9_Survaliancecplx formation of misfoled protein_Yos9p_Hrd1p_Hrd3p
   8 Ubiquitin for Transfer [cytoplasm] + KLMA_10831_M9_misf_G5 [endoplasmic reticulum] => 8 Ubiquitin [cytoplasm] + KLMA 10831 M9 misf G6 [cytoplasm]

7904. KLMA 10831 M9 ERAD sec Dsk2p Rad23p Png1p Uba1p complex
   KLMA 10831 M9 misf G6 [cytoplasm] => 10 N-acetyl-alpha-D-glucosamine 1-phosphate [cytoplasm] + 35 D-mannose [endoplasmic reticulum] + KLMA 10831 misfolding [cytoplasm]

7905. KLMA 10831 M8 GNG G4 mature LDSV Arf1p Sec3p Sec5p Sec6p Sec8p Sec10p Sec15p Exo70p Exo84p Sec4p Chc1p Clc1p
   H2O [cytoplasm] + GTP [cytoplasm] + KLMA 10831 M8 GNG G4 mature[Golgi] [Golgi] => H+ [cytoplasm] + phosphate [cytoplasm] + GDP [cytoplasm] + KLMA_10831_folding [cell envelope]

7906. r_1310_12_fwd_complex_formation
   KLMA_10831_folding [cell envelope] => r 1310 12 fwd complex [cytoplasm]

7907. r_1310_12_rvs_complex_formation
   KLMA_10831_folding [cell envelope] => r 1310 12 rvs complex [cytoplasm]

7908. r_1360_12_fwd_complex_formation
   KLMA_10831_folding [cell envelope] => r 1360 12 fwd complex [cytoplasm]

7909. r_1360_12_rvs_complex_formation
   KLMA_10831_folding [cell envelope] => r 1360 12 rvs complex [cytoplasm]

7910. r_1478_26_fwd_complex_formation
   KLMA_10831_folding [cell envelope] => r 1478 26 fwd complex [cytoplasm]

7911. r_1478_26_rvs_complex_formation
   KLMA_10831_folding [cell envelope] => r 1478 26 rvs complex [cytoplasm]

7912. KLMA_10834 Signal peptidase
   H2O [cytoplasm] + KLMA 10834 translocate 3 [cytoplasm] => KLMA_10834 [endoplasmic reticulum] + KLMA_10834_sp [endoplasmic reticulum]

7913. KLMA_10834_export sp to cytosol
   KLMA_10834_sp [endoplasmic reticulum] => KLMA 10834 sp [cytoplasm]

7914. KLMA_10834_DSB_M9_Survaliancecplx formation of misfoled protein_Yos9p_Hrd1p_Hrd3p
   8 Ubiquitin for Transfer [cytoplasm] + KLMA_10834_DSB_M9_misf_G5 [endoplasmic reticulum] => 8 Ubiquitin [cytoplasm] + KLMA 10834 DSB M9 misf G6 [cytoplasm]

7915. KLMA 10834 DSB M9 ERAD sec Dsk2p Rad23p Png1p Uba1p complex
   KLMA 10834 DSB M9 misf G6 [cytoplasm] => 10 N-acetyl-alpha-D-glucosamine 1-phosphate [cytoplasm] + 35 D-mannose [endoplasmic reticulum] + KLMA 10834 misfolding [cytoplasm]

7916. KLMA 10834 DSB M8 GNG G4 mature HDSVI Arf1p Pep12p Swa2p Chc1p Clc1p Apl4p Apl2p Apm1p Aps1p
   H2O [cytoplasm] + GTP [cytoplasm] + KLMA 10834 DSB M8 GNG G4 mature[Golgi] [Golgi] => H+ [cytoplasm] + phosphate [cytoplasm] + GDP [cytoplasm] + KLMA_10834_DSB_M8_GNG_G4_mature [cell envelope]

7917. KLMA 10834 DSB M8 GNG G4 mature HDSVII Vps1p Chc1p Clc1p
   H2O [cytoplasm] + GTP [cytoplasm] + KLMA_10834_DSB_M8_GNG_G4_mature [cell envelope] => H+ [cytoplasm] + phosphate [cytoplasm] + GDP [cytoplasm] + KLMA 10834 folding [extracellular]

7918. r_1140_1_complex_formation
   KLMA 10834 folding [extracellular] => r 1140 1 complex [cytoplasm]

7919. KLMA_10836_Post_translation_PSTA_sec_BIP_NEFS_complex
   13 ATP [cytoplasm] + 13 H2O [cytoplasm] + KLMA 10836 translocate 3 [cytoplasm] => 13 H+ [cytoplasm] + 13 ADP [cytoplasm] + 13 phosphate [cytoplasm] + KLMA_10836 [endoplasmic reticulum]

7920. KLMA_10836_Survaliancecplx formation of misfoled protein_Yos9p_Hrd1p_Hrd3p
   8 Ubiquitin for Transfer [cytoplasm] + KLMA_10836_misf_G5 [endoplasmic reticulum] => 8 Ubiquitin [cytoplasm] + KLMA 10836 misf G6 [cytoplasm]

7921. KLMA 10836 mature LDSV Arf1p Sec3p Sec5p Sec6p Sec8p Sec10p Sec15p Exo70p Exo84p Sec4p Chc1p Clc1p
   H2O [cytoplasm] + GTP [cytoplasm] + KLMA 10836 mature[Golgi] [Golgi] => H+ [cytoplasm] + phosphate [cytoplasm] + GDP [cytoplasm] + KLMA_10836_folding [cell envelope]

7922. r_1320_1_complex_formation
   KLMA_10836_folding [cell envelope] => r 1320 1 complex [cytoplasm]

7923. r_1329_1_complex_formation
   KLMA_10836_folding [cell envelope] => r 1329 1 complex [cytoplasm]

7924. r_1351_1_complex_formation
   KLMA_10836_folding [cell envelope] => r 1351 1 complex [cytoplasm]

7925. r_1386_1_complex_formation
   KLMA_10836_folding [cell envelope] => r 1386 1 complex [cytoplasm]

7926. r_1387_1_complex_formation
   KLMA_10836_folding [cell envelope] => r 1387 1 complex [cytoplasm]

7927. KLMA_20004_Post_translation_PSTA_sec_BIP_NEFS_complex
   20 ATP [cytoplasm] + 20 H2O [cytoplasm] + KLMA 20004 translocate 3 [cytoplasm] => 20 H+ [cytoplasm] + 20 ADP [cytoplasm] + 20 phosphate [cytoplasm] + KLMA_20004 [endoplasmic reticulum]

7928. KLMA_20004_Survaliancecplx formation of misfoled protein_Yos9p_Hrd1p_Hrd3p
   8 Ubiquitin for Transfer [cytoplasm] + KLMA_20004_misf_G5 [endoplasmic reticulum] => 8 Ubiquitin [cytoplasm] + KLMA 20004 misf G6 [cytoplasm]

7929. KLMA 20004 mature LDSV Arf1p Sec3p Sec5p Sec6p Sec8p Sec10p Sec15p Exo70p Exo84p Sec4p Chc1p Clc1p
   H2O [cytoplasm] + GTP [cytoplasm] + KLMA 20004 mature[Golgi] [Golgi] => H+ [cytoplasm] + phosphate [cytoplasm] + GDP [cytoplasm] + KLMA_20004_folding [cell envelope]

7930. r_1615_complex_formation
   KLMA_20004_folding [cell envelope] => r 1615 complex [cytoplasm]

7931. Importing KLMA_20005 into m
   KLMA 20005 peptide [cytoplasm] => KLMA 20005 peptide [mitochondrion]

7932. export KLMA_20005 subunit from m
   KLMA 20005 subunit [mitochondrion] => KLMA 20005 subunit [cytoplasm]

7933. KLMA_20008 Signal peptidase
   H2O [cytoplasm] + KLMA 20008 translocate 3 [cytoplasm] => KLMA_20008 [endoplasmic reticulum] + KLMA_20008_sp [endoplasmic reticulum]

7934. KLMA_20008_OG_EROG_Pmt2p_Pmt5p_Pmt1p_Pmt6p_Pmt4p_Pmt3p_complex ER O-glycosylation
   2 dolichyl D-mannosyl phosphate [endoplasmic reticulum] + KLMA_20008 [endoplasmic reticulum] => 2 dolichyl phosphate[endoplasmic reticulum] + KLMA_20008_OG_M1 [endoplasmic reticulum]

7935. KLMA_20008_export sp to cytosol
   KLMA_20008_sp [endoplasmic reticulum] => KLMA 20008 sp [cytoplasm]

7936. KLMA_20008_OG_M1_M9_Survaliancecplx formation of misfoled protein_Yos9p_Hrd1p_Hrd3p
   8 Ubiquitin for Transfer [cytoplasm] + KLMA_20008_OG_M1_M9_misf_G5 [endoplasmic reticulum] => 8 Ubiquitin [cytoplasm] + KLMA 20008 OG M1 M9 misf G6 [cytoplasm]

7937. KLMA 20008 OG M1 M9 ERAD sec Dsk2p Rad23p Png1p Uba1p complex
   KLMA 20008 OG M1 M9 misf G6 [cytoplasm] => 6 N-acetyl-alpha-D-glucosamine 1-phosphate [cytoplasm] + 23 D-mannose [endoplasmic reticulum] + KLMA 20008 misfolding [cytoplasm]

7938. KLMA 20008 OG M1 M8 GNG G4 GOG G2 mature LDSV Arf1p Sec3p Sec5p Sec6p Sec8p Sec10p Sec15p Exo70p Exo84p Sec4p Chc1p Clc1p
   H2O [cytoplasm] + GTP [cytoplasm] + KLMA 20008 OG M1 M8 GNG G4 GOG G2 mature[Golgi] [Golgi] => H+ [cytoplasm] + phosphate [cytoplasm] + GDP [cytoplasm] + KLMA_20008_folding [cell envelope]

7939. r_1176_5_fwd_complex_formation
   KLMA_20008_folding [cell envelope] => r 1176 5 fwd complex [cytoplasm]

7940. r_1176_5_rvs_complex_formation
   KLMA_20008_folding [cell envelope] => r 1176 5 rvs complex [cytoplasm]

7941. KLMA_20009_Post_translation_PSTA_sec_BIP_NEFS_complex
   7 ATP [cytoplasm] + 7 H2O [cytoplasm] + KLMA 20009 translocate 3 [cytoplasm] => 7 H+ [cytoplasm] + 7 ADP [cytoplasm] + 7 phosphate [cytoplasm] + KLMA_20009 [endoplasmic reticulum]

7942. KLMA_20009_Survaliancecplx formation of misfoled protein_Yos9p_Hrd1p_Hrd3p
   8 Ubiquitin for Transfer [cytoplasm] + KLMA_20009_misf_G5 [endoplasmic reticulum] => 8 Ubiquitin [cytoplasm] + KLMA 20009 misf G6 [cytoplasm]

7943. KLMA 20009 mature LDSV Arf1p Sec3p Sec5p Sec6p Sec8p Sec10p Sec15p Exo70p Exo84p Sec4p Chc1p Clc1p
   H2O [cytoplasm] + GTP [cytoplasm] + KLMA 20009 mature[Golgi] [Golgi] => H+ [cytoplasm] + phosphate [cytoplasm] + GDP [cytoplasm] + KLMA_20009_folding [cell envelope]

7944. r_1554_1_fwd_complex_formation
   KLMA_20009_folding [cell envelope] => r 1554 1 fwd complex [cytoplasm]

7945. r_1554_1_rvs_complex_formation
   KLMA_20009_folding [cell envelope] => r 1554 1 rvs complex [cytoplasm]

7946. r_1563_1_fwd_complex_formation
   KLMA_20009_folding [cell envelope] => r 1563 1 fwd complex [cytoplasm]

7947. r_1563_1_rvs_complex_formation
   KLMA_20009_folding [cell envelope] => r 1563 1 rvs complex [cytoplasm]

7948. KLMA_20033_Post_translation_PSTA_sec_BIP_NEFS_complex
   12 ATP [cytoplasm] + 12 H2O [cytoplasm] + KLMA 20033 translocate 3 [cytoplasm] => 12 H+ [cytoplasm] + 12 ADP [cytoplasm] + 12 phosphate [cytoplasm] + KLMA_20033 [endoplasmic reticulum]

7949. KLMA_20033_Survaliancecplx formation of misfoled protein_Yos9p_Hrd1p_Hrd3p
   8 Ubiquitin for Transfer [cytoplasm] + KLMA_20033_misf_G5 [endoplasmic reticulum] => 8 Ubiquitin [cytoplasm] + KLMA 20033 misf G6 [cytoplasm]

7950. KLMA 20033 mature LDSV Arf1p Sec3p Sec5p Sec6p Sec8p Sec10p Sec15p Exo70p Exo84p Sec4p Chc1p Clc1p
   H2O [cytoplasm] + GTP [cytoplasm] + KLMA 20033 mature[Golgi] [Golgi] => H+ [cytoplasm] + phosphate [cytoplasm] + GDP [cytoplasm] + KLMA_20033_folding [cell envelope]

7951. r_1022_fwd_complex_formation
   KLMA_20033_folding [cell envelope] => r 1022 fwd complex [cytoplasm]

7952. r_1022_rvs_complex_formation
   KLMA_20033_folding [cell envelope] => r 1022 rvs complex [cytoplasm]

7953. Importing KLMA_20043 into m
   KLMA 20043 peptide [cytoplasm] => KLMA 20043 peptide [mitochondrion]

7954. export KLMA_20043 subunit from m
   KLMA 20043 subunit [mitochondrion] => KLMA 20043 subunit [cytoplasm]

7955. KLMA_20048_Post_translation_PSTA_sec_BIP_NEFS_complex
   19 ATP [cytoplasm] + 19 H2O [cytoplasm] + KLMA 20048 translocate 3 [cytoplasm] => 19 H+ [cytoplasm] + 19 ADP [cytoplasm] + 19 phosphate [cytoplasm] + KLMA_20048 [endoplasmic reticulum]

7956. KLMA_20048_Survaliancecplx formation of misfoled protein_Yos9p_Hrd1p_Hrd3p
   8 Ubiquitin for Transfer [cytoplasm] + KLMA_20048_misf_G5 [endoplasmic reticulum] => 8 Ubiquitin [cytoplasm] + KLMA 20048 misf G6 [cytoplasm]

7957. KLMA 20048 mature GLER COPI formation Arf1p Gea1p Gea2p Rer1p Erd2p Cop1p Sec26p Sec27p Sec21p Ret2p Sec28p Ret3p
   2 H2O [cytoplasm] + 2 GTP [cytoplasm] + KLMA 20048 mature[Golgi] [Golgi] => 2 H+ [cytoplasm] + 2 phosphate [cytoplasm] + 2 GDP [cytoplasm] + KLMA 20048 mature COPI G1 [cytoplasm]

7958. KLMA 20048 mature GLER COPI uncoating and fission Rer1p Ret2p Cop1p Sec27p Sec21p Bet1p
   KLMA 20048 mature COPI G1 [cytoplasm] => KLMA_20048_mature [endoplasmic reticulum]

7959. KLMA_20048_mature_GLER3_final demand
   KLMA_20048_mature [endoplasmic reticulum] => KLMA_20048_folding [endoplasmic reticulum membrane]

7960. r_0879_fwd_complex_formation
   KLMA_20048_folding [endoplasmic reticulum membrane] => r 0879 fwd complex [cytoplasm]

7961. r_0879_rvs_complex_formation
   KLMA_20048_folding [endoplasmic reticulum membrane] => r 0879 rvs complex [cytoplasm]

7962. Importing KLMA_20057 into p
   KLMA 20057 peptide [cytoplasm] => KLMA 20057 peptide [peroxisome]

7963. export KLMA_20057 subunit from p
   KLMA 20057 subunit [peroxisome] => KLMA 20057 subunit [cytoplasm]

7964. Importing KLMA_20062 into m
   KLMA 20062 peptide [cytoplasm] => KLMA 20062 peptide [mitochondrion]

7965. export KLMA_20062 subunit from m
   KLMA 20062 subunit [mitochondrion] => KLMA 20062 subunit [cytoplasm]

7966. KLMA_20085 Signal peptidase
   H2O [cytoplasm] + KLMA 20085 translocate 3 [cytoplasm] => KLMA_20085 [endoplasmic reticulum] + KLMA_20085_sp [endoplasmic reticulum]

7967. KLMA_20085_export sp to cytosol
   KLMA_20085_sp [endoplasmic reticulum] => KLMA 20085 sp [cytoplasm]

7968. KLMA_20085_GPI_G6_M9_Survaliancecplx formation of misfoled protein_Yos9p_Hrd1p_Hrd3p
   8 Ubiquitin for Transfer [cytoplasm] + KLMA_20085_GPI_G6_M9_misf_G5 [endoplasmic reticulum] => 8 Ubiquitin [cytoplasm] + KLMA 20085 GPI G6 M9 misf G6 [cytoplasm]

7969. KLMA 20085 GPI G6 M9 ERAD sec Dsk2p Rad23p Png1p Uba1p complex
   KLMA 20085 GPI G6 M9 misf G6 [cytoplasm] => 2 N-acetyl-alpha-D-glucosamine 1-phosphate [cytoplasm] + 7 D-mannose [endoplasmic reticulum] + KLMA 20085 misfolding [cytoplasm]

7970. KLMA 20085 GPI G6 M8 GNG G4 mature LDSV Arf1p Sec3p Sec5p Sec6p Sec8p Sec10p Sec15p Exo70p Exo84p Sec4p Chc1p Clc1p
   H2O [cytoplasm] + GTP [cytoplasm] + KLMA 20085 GPI G6 M8 GNG G4 mature[Golgi] [Golgi] => H+ [cytoplasm] + phosphate [cytoplasm] + GDP [cytoplasm] + KLMA_20085_folding [cell envelope]

7971. r_0177_8_complex_formation
   KLMA_20085_folding [cell envelope] => r 0177 8 complex [cytoplasm]

7972. KLMA_20093 Signal peptidase
   H2O [cytoplasm] + KLMA 20093 translocate 3 [cytoplasm] => KLMA_20093 [endoplasmic reticulum] + KLMA_20093_sp [endoplasmic reticulum]

7973. KLMA_20093_export sp to cytosol
   KLMA_20093_sp [endoplasmic reticulum] => KLMA 20093 sp [cytoplasm]

7974. KLMA_20093_Survaliancecplx formation of misfoled protein_Yos9p_Hrd1p_Hrd3p
   8 Ubiquitin for Transfer [cytoplasm] + KLMA_20093_misf_G5 [endoplasmic reticulum] => 8 Ubiquitin [cytoplasm] + KLMA 20093 misf G6 [cytoplasm]

7975. KLMA 20093 mature GLER COPI formation Arf1p Gea1p Gea2p Rer1p Erd2p Cop1p Sec26p Sec27p Sec21p Ret2p Sec28p Ret3p
   2 H2O [cytoplasm] + 2 GTP [cytoplasm] + KLMA 20093 mature[Golgi] [Golgi] => 2 H+ [cytoplasm] + 2 phosphate [cytoplasm] + 2 GDP [cytoplasm] + KLMA 20093 mature COPI G1 [cytoplasm]

7976. KLMA 20093 mature GLER COPI uncoating and fission Rer1p Ret2p Cop1p Sec27p Sec21p Bet1p
   KLMA 20093 mature COPI G1 [cytoplasm] => KLMA_20093_mature [endoplasmic reticulum]

7977. KLMA_20093_mature_GLER3_final demand
   KLMA_20093_mature [endoplasmic reticulum] => KLMA_20093_folding [endoplasmic reticulum membrane]

7978. r_1223_12_complex_formation
   KLMA_20093_folding [endoplasmic reticulum membrane] => r 1223 12 complex [cytoplasm]

7979. r_1225_12_complex_formation
   KLMA_20093_folding [endoplasmic reticulum membrane] => r 1225 12 complex [cytoplasm]

7980. r_1227_11_complex_formation
   KLMA_20093_folding [endoplasmic reticulum membrane] => r 1227 11 complex [cytoplasm]

7981. r_1229_11_complex_formation
   KLMA_20093_folding [endoplasmic reticulum membrane] => r 1229 11 complex [cytoplasm]

7982. r_1231_11_complex_formation
   KLMA_20093_folding [endoplasmic reticulum membrane] => r 1231 11 complex [cytoplasm]

7983. r_1280_11_complex_formation
   KLMA_20093_folding [endoplasmic reticulum membrane] => r 1280 11 complex [cytoplasm]

7984. r_1287_11_complex_formation
   KLMA_20093_folding [endoplasmic reticulum membrane] => r 1287 11 complex [cytoplasm]

7985. r_1290_11_complex_formation
   KLMA_20093_folding [endoplasmic reticulum membrane] => r 1290 11 complex [cytoplasm]

7986. r_1300_10_complex_formation
   KLMA_20093_folding [endoplasmic reticulum membrane] => r 1300 10 complex [cytoplasm]

7987. r_1302_11_complex_formation
   KLMA_20093_folding [endoplasmic reticulum membrane] => r 1302 11 complex [cytoplasm]

7988. KLMA_20099_Post_translation_PSTA_sec_BIP_NEFS_complex
   7 ATP [cytoplasm] + 7 H2O [cytoplasm] + KLMA 20099 translocate 3 [cytoplasm] => 7 H+ [cytoplasm] + 7 ADP [cytoplasm] + 7 phosphate [cytoplasm] + KLMA_20099 [endoplasmic reticulum]

7989. KLMA_20099_Survaliancecplx formation of misfoled protein_Yos9p_Hrd1p_Hrd3p
   8 Ubiquitin for Transfer [cytoplasm] + KLMA_20099_misf_G5 [endoplasmic reticulum] => 8 Ubiquitin [cytoplasm] + KLMA 20099 misf G6 [cytoplasm]

7990. KLMA 20099 mature LDSV Arf1p Sec3p Sec5p Sec6p Sec8p Sec10p Sec15p Exo70p Exo84p Sec4p Chc1p Clc1p
   H2O [cytoplasm] + GTP [cytoplasm] + KLMA 20099 mature[Golgi] [Golgi] => H+ [cytoplasm] + phosphate [cytoplasm] + GDP [cytoplasm] + KLMA_20099_folding [cell envelope]

7991. r_1554_2_fwd_complex_formation
   KLMA_20099_folding [cell envelope] => r 1554 2 fwd complex [cytoplasm]

7992. r_1554_2_rvs_complex_formation
   KLMA_20099_folding [cell envelope] => r 1554 2 rvs complex [cytoplasm]

7993. r_1563_2_fwd_complex_formation
   KLMA_20099_folding [cell envelope] => r 1563 2 fwd complex [cytoplasm]

7994. r_1563_2_rvs_complex_formation
   KLMA_20099_folding [cell envelope] => r 1563 2 rvs complex [cytoplasm]

7995. Importing KLMA_20105 into m
   KLMA 20105 peptide [cytoplasm] => KLMA 20105 peptide [mitochondrion]

7996. export KLMA_20105 subunit from m
   KLMA 20105 subunit [mitochondrion] => KLMA 20105 subunit [cytoplasm]

7997. KLMA_20114 Signal peptidase
   H2O [cytoplasm] + KLMA 20114 translocate 3 [cytoplasm] => KLMA_20114 [endoplasmic reticulum] + KLMA_20114_sp [endoplasmic reticulum]

7998. KLMA_20114_OG_EROG_Pmt2p_Pmt5p_Pmt1p_Pmt6p_Pmt4p_Pmt3p_complex ER O-glycosylation
   2 dolichyl D-mannosyl phosphate [endoplasmic reticulum] + KLMA_20114 [endoplasmic reticulum] => 2 dolichyl phosphate[endoplasmic reticulum] + KLMA_20114_OG_M1 [endoplasmic reticulum]

7999. KLMA_20114_export sp to cytosol
   KLMA_20114_sp [endoplasmic reticulum] => KLMA 20114 sp [cytoplasm]

8000. KLMA 20114 OG M1 M9 ERADM sec Sbh1p Sss1p Ssh1p Cdc48p Ubx2p Ufd1p Npl4p complex
   8 Ubiquitin for Transfer [cytoplasm] + KLMA_20114_OG_M1_M9_misf_G5 [endoplasmic reticulum] => 8 Ubiquitin [cytoplasm] + KLMA 20114 OG M1 M9 misf G6 [cytoplasm]

8001. KLMA 20114 OG M1 M9 ERAD sec Dsk2p Rad23p Png1p Uba1p complex
   KLMA 20114 OG M1 M9 misf G6 [cytoplasm] => 2 N-acetyl-alpha-D-glucosamine 1-phosphate [cytoplasm] + 9 D-mannose [endoplasmic reticulum] + KLMA 20114 misfolding [cytoplasm]

8002. KLMA 20114 OG M1 M8 GNG G4 GOG G2 mature GLER COPI formation Arf1p Gea1p Gea2p Rer1p Erd2p Cop1p Sec26p Sec27p Sec21p Ret2p Sec28p Ret3p
   2 H2O [cytoplasm] + 2 GTP [cytoplasm] + KLMA 20114 OG M1 M8 GNG G4 GOG G2 mature[Golgi] [Golgi] => 2 H+ [cytoplasm] + 2 phosphate [cytoplasm] + 2 GDP [cytoplasm] + KLMA 20114 OG M1 M8 GNG G4 GOG G2 mature COPI G1 [cytoplasm]

8003. KLMA 20114 OG M1 M8 GNG G4 GOG G2 mature GLER COPI uncoating and fission Rer1p Ret2p Cop1p Sec27p Sec21p Bet1p
   KLMA 20114 OG M1 M8 GNG G4 GOG G2 mature COPI G1 [cytoplasm] => KLMA_20114_mature [endoplasmic reticulum]

8004. KLMA_20114_OG_M1_M8_GNG_G4_GOG_G2_mature_GLER3_final demand
   KLMA_20114_mature [endoplasmic reticulum] => KLMA_20114_folding [endoplasmic reticulum membrane]

8005. r_1173_2_fwd_complex_formation
   KLMA_20114_folding [endoplasmic reticulum membrane] => r 1173 2 fwd complex [cytoplasm]

8006. r_1173_2_rvs_complex_formation
   KLMA_20114_folding [endoplasmic reticulum membrane] => r 1173 2 rvs complex [cytoplasm]

8007. KLMA_20129_Post_translation_PSTA_sec_BIP_NEFS_complex
   7 ATP [cytoplasm] + 7 H2O [cytoplasm] + KLMA 20129 translocate 3 [cytoplasm] => 7 H+ [cytoplasm] + 7 ADP [cytoplasm] + 7 phosphate [cytoplasm] + KLMA_20129 [endoplasmic reticulum]

8008. KLMA_20129_Survaliancecplx formation of misfoled protein_Yos9p_Hrd1p_Hrd3p
   8 Ubiquitin for Transfer [cytoplasm] + KLMA_20129_misf_G5 [endoplasmic reticulum] => 8 Ubiquitin [cytoplasm] + KLMA 20129 misf G6 [cytoplasm]

8009. KLMA 20129 mature LDSV Arf1p Sec3p Sec5p Sec6p Sec8p Sec10p Sec15p Exo70p Exo84p Sec4p Chc1p Clc1p
   H2O [cytoplasm] + GTP [cytoplasm] + KLMA 20129 mature[Golgi] [Golgi] => H+ [cytoplasm] + phosphate [cytoplasm] + GDP [cytoplasm] + KLMA_20129_folding [cell envelope]

8010. r_1631_1_fwd_complex_formation
   KLMA_20129_folding [cell envelope] => r 1631 1 fwd complex [cytoplasm]

8011. r_1631_1_rvs_complex_formation
   KLMA_20129_folding [cell envelope] => r 1631 1 rvs complex [cytoplasm]

8012. KLMA_20151 Signal peptidase
   H2O [cytoplasm] + KLMA 20151 translocate 3 [cytoplasm] => KLMA_20151 [endoplasmic reticulum] + KLMA_20151_sp [endoplasmic reticulum]

8013. KLMA_20151_export sp to cytosol
   KLMA_20151_sp [endoplasmic reticulum] => KLMA 20151 sp [cytoplasm]

8014. KLMA_20151_M9_Survaliancecplx formation of misfoled protein_Yos9p_Hrd1p_Hrd3p
   8 Ubiquitin for Transfer [cytoplasm] + KLMA_20151_M9_misf_G5 [endoplasmic reticulum] => 8 Ubiquitin [cytoplasm] + KLMA 20151 M9 misf G6 [cytoplasm]

8015. KLMA 20151 M9 ERAD sec Dsk2p Rad23p Png1p Uba1p complex
   KLMA 20151 M9 misf G6 [cytoplasm] => 6 N-acetyl-alpha-D-glucosamine 1-phosphate [cytoplasm] + 21 D-mannose [endoplasmic reticulum] + KLMA 20151 misfolding [cytoplasm]

8016. KLMA 20151 M8 GNG G4 mature LDSV Arf1p Sec3p Sec5p Sec6p Sec8p Sec10p Sec15p Exo70p Exo84p Sec4p Chc1p Clc1p
   H2O [cytoplasm] + GTP [cytoplasm] + KLMA 20151 M8 GNG G4 mature[Golgi] [Golgi] => H+ [cytoplasm] + phosphate [cytoplasm] + GDP [cytoplasm] + KLMA_20151_folding [cell envelope]

8017. r_1414_7_fwd_complex_formation
   KLMA_20151_folding [cell envelope] => r 1414 7 fwd complex [cytoplasm]

8018. r_1414_7_rvs_complex_formation
   KLMA_20151_folding [cell envelope] => r 1414 7 rvs complex [cytoplasm]

8019. r_1415_19_fwd_complex_formation
   KLMA_20151_folding [cell envelope] => r 1415 19 fwd complex [cytoplasm]

8020. r_1415_19_rvs_complex_formation
   KLMA_20151_folding [cell envelope] => r 1415 19 rvs complex [cytoplasm]

8021. r_1425_21_fwd_complex_formation
   KLMA_20151_folding [cell envelope] => r 1425 21 fwd complex [cytoplasm]

8022. r_1425_21_rvs_complex_formation
   KLMA_20151_folding [cell envelope] => r 1425 21 rvs complex [cytoplasm]

8023. r_1435_19_fwd_complex_formation
   KLMA_20151_folding [cell envelope] => r 1435 19 fwd complex [cytoplasm]

8024. r_1435_19_rvs_complex_formation
   KLMA_20151_folding [cell envelope] => r 1435 19 rvs complex [cytoplasm]

8025. r_1436_19_fwd_complex_formation
   KLMA_20151_folding [cell envelope] => r 1436 19 fwd complex [cytoplasm]

8026. r_1436_19_rvs_complex_formation
   KLMA_20151_folding [cell envelope] => r 1436 19 rvs complex [cytoplasm]

8027. r_1441_19_fwd_complex_formation
   KLMA_20151_folding [cell envelope] => r 1441 19 fwd complex [cytoplasm]

8028. r_1441_19_rvs_complex_formation
   KLMA_20151_folding [cell envelope] => r 1441 19 rvs complex [cytoplasm]

8029. r_1447_8_fwd_complex_formation
   KLMA_20151_folding [cell envelope] => r 1447 8 fwd complex [cytoplasm]

8030. r_1447_8_rvs_complex_formation
   KLMA_20151_folding [cell envelope] => r 1447 8 rvs complex [cytoplasm]

8031. r_1452_23_fwd_complex_formation
   KLMA_20151_folding [cell envelope] => r 1452 23 fwd complex [cytoplasm]

8032. r_1452_23_rvs_complex_formation
   KLMA_20151_folding [cell envelope] => r 1452 23 rvs complex [cytoplasm]

8033. r_1453_21_fwd_complex_formation
   KLMA_20151_folding [cell envelope] => r 1453 21 fwd complex [cytoplasm]

8034. r_1453_21_rvs_complex_formation
   KLMA_20151_folding [cell envelope] => r 1453 21 rvs complex [cytoplasm]

8035. r_1455_19_fwd_complex_formation
   KLMA_20151_folding [cell envelope] => r 1455 19 fwd complex [cytoplasm]

8036. r_1455_19_rvs_complex_formation
   KLMA_20151_folding [cell envelope] => r 1455 19 rvs complex [cytoplasm]

8037. r_1457_17_fwd_complex_formation
   KLMA_20151_folding [cell envelope] => r 1457 17 fwd complex [cytoplasm]

8038. r_1457_17_rvs_complex_formation
   KLMA_20151_folding [cell envelope] => r 1457 17 rvs complex [cytoplasm]

8039. r_1458_22_fwd_complex_formation
   KLMA_20151_folding [cell envelope] => r 1458 22 fwd complex [cytoplasm]

8040. r_1458_22_rvs_complex_formation
   KLMA_20151_folding [cell envelope] => r 1458 22 rvs complex [cytoplasm]

8041. r_1459_22_fwd_complex_formation
   KLMA_20151_folding [cell envelope] => r 1459 22 fwd complex [cytoplasm]

8042. r_1459_22_rvs_complex_formation
   KLMA_20151_folding [cell envelope] => r 1459 22 rvs complex [cytoplasm]

8043. r_1460_27_fwd_complex_formation
   KLMA_20151_folding [cell envelope] => r 1460 27 fwd complex [cytoplasm]

8044. r_1460_27_rvs_complex_formation
   KLMA_20151_folding [cell envelope] => r 1460 27 rvs complex [cytoplasm]

8045. r_1464_28_fwd_complex_formation
   KLMA_20151_folding [cell envelope] => r 1464 28 fwd complex [cytoplasm]

8046. r_1464_28_rvs_complex_formation
   KLMA_20151_folding [cell envelope] => r 1464 28 rvs complex [cytoplasm]

8047. r_1465_21_fwd_complex_formation
   KLMA_20151_folding [cell envelope] => r 1465 21 fwd complex [cytoplasm]

8048. r_1465_21_rvs_complex_formation
   KLMA_20151_folding [cell envelope] => r 1465 21 rvs complex [cytoplasm]

8049. r_1467_20_fwd_complex_formation
   KLMA_20151_folding [cell envelope] => r 1467 20 fwd complex [cytoplasm]

8050. r_1467_20_rvs_complex_formation
   KLMA_20151_folding [cell envelope] => r 1467 20 rvs complex [cytoplasm]

8051. r_1468_21_fwd_complex_formation
   KLMA_20151_folding [cell envelope] => r 1468 21 fwd complex [cytoplasm]

8052. r_1468_21_rvs_complex_formation
   KLMA_20151_folding [cell envelope] => r 1468 21 rvs complex [cytoplasm]

8053. r_1469_21_fwd_complex_formation
   KLMA_20151_folding [cell envelope] => r 1469 21 fwd complex [cytoplasm]

8054. r_1469_21_rvs_complex_formation
   KLMA_20151_folding [cell envelope] => r 1469 21 rvs complex [cytoplasm]

8055. r_1471_22_fwd_complex_formation
   KLMA_20151_folding [cell envelope] => r 1471 22 fwd complex [cytoplasm]

8056. r_1471_22_rvs_complex_formation
   KLMA_20151_folding [cell envelope] => r 1471 22 rvs complex [cytoplasm]

8057. r_1472_22_fwd_complex_formation
   KLMA_20151_folding [cell envelope] => r 1472 22 fwd complex [cytoplasm]

8058. r_1472_22_rvs_complex_formation
   KLMA_20151_folding [cell envelope] => r 1472 22 rvs complex [cytoplasm]

8059. r_1473_22_fwd_complex_formation
   KLMA_20151_folding [cell envelope] => r 1473 22 fwd complex [cytoplasm]

8060. r_1473_22_rvs_complex_formation
   KLMA_20151_folding [cell envelope] => r 1473 22 rvs complex [cytoplasm]

8061. r_1474_22_fwd_complex_formation
   KLMA_20151_folding [cell envelope] => r 1474 22 fwd complex [cytoplasm]

8062. r_1474_22_rvs_complex_formation
   KLMA_20151_folding [cell envelope] => r 1474 22 rvs complex [cytoplasm]

8063. r_1475_21_fwd_complex_formation
   KLMA_20151_folding [cell envelope] => r 1475 21 fwd complex [cytoplasm]

8064. r_1475_21_rvs_complex_formation
   KLMA_20151_folding [cell envelope] => r 1475 21 rvs complex [cytoplasm]

8065. r_1478_25_fwd_complex_formation
   KLMA_20151_folding [cell envelope] => r 1478 25 fwd complex [cytoplasm]

8066. r_1478_25_rvs_complex_formation
   KLMA_20151_folding [cell envelope] => r 1478 25 rvs complex [cytoplasm]

8067. Importing KLMA_20158 into m
   KLMA 20158 peptide [cytoplasm] => KLMA 20158 peptide [mitochondrion]

8068. export KLMA_20158 subunit from m
   KLMA 20158 subunit [mitochondrion] => KLMA 20158 subunit [cytoplasm]

8069. Importing KLMA_20172 into m
   KLMA 20172 peptide [cytoplasm] => KLMA 20172 peptide [mitochondrion]

8070. export KLMA_20172 subunit from m
   KLMA 20172 subunit [mitochondrion] => KLMA 20172 subunit [cytoplasm]

8071. KLMA_20193_Post_translation_PSTA_sec_BIP_NEFS_complex
   21 ATP [cytoplasm] + 21 H2O [cytoplasm] + KLMA 20193 translocate 3 [cytoplasm] => 21 H+ [cytoplasm] + 21 ADP [cytoplasm] + 21 phosphate [cytoplasm] + KLMA_20193 [endoplasmic reticulum]

8072. KLMA_20193_Survaliancecplx formation of misfoled protein_Yos9p_Hrd1p_Hrd3p
   8 Ubiquitin for Transfer [cytoplasm] + KLMA_20193_misf_G5 [endoplasmic reticulum] => 8 Ubiquitin [cytoplasm] + KLMA 20193 misf G6 [cytoplasm]

8073. KLMA 20193 mature LDSV Arf1p Sec3p Sec5p Sec6p Sec8p Sec10p Sec15p Exo70p Exo84p Sec4p Chc1p Clc1p
   H2O [cytoplasm] + GTP [cytoplasm] + KLMA 20193 mature[Golgi] [Golgi] => H+ [cytoplasm] + phosphate [cytoplasm] + GDP [cytoplasm] + KLMA_20193_folding [cell envelope]

8074. r_1223_7_complex_formation
   KLMA_20193_folding [cell envelope] => r 1223 7 complex [cytoplasm]

8075. r_1225_7_complex_formation
   KLMA_20193_folding [cell envelope] => r 1225 7 complex [cytoplasm]

8076. r_1242_complex_formation
   KLMA_20193_folding [cell envelope] => r 1242 complex [cytoplasm]

8077. r_1281_complex_formation
   KLMA_20193_folding [cell envelope] => r 1281 complex [cytoplasm]

8078. r_1291_complex_formation
   KLMA_20193_folding [cell envelope] => r 1291 complex [cytoplasm]

8079. r_1292_complex_formation
   KLMA_20193_folding [cell envelope] => r 1292 complex [cytoplasm]

8080. r_1298_complex_formation
   KLMA_20193_folding [cell envelope] => r 1298 complex [cytoplasm]

8081. KLMA_20202_Post_translation_PSTA_sec_BIP_NEFS_complex
   12 ATP [cytoplasm] + 12 H2O [cytoplasm] + KLMA 20202 translocate 3 [cytoplasm] => 12 H+ [cytoplasm] + 12 ADP [cytoplasm] + 12 phosphate [cytoplasm] + KLMA_20202 [endoplasmic reticulum]

8082. KLMA_20202_Survaliancecplx formation of misfoled protein_Yos9p_Hrd1p_Hrd3p
   8 Ubiquitin for Transfer [cytoplasm] + KLMA_20202_misf_G5 [endoplasmic reticulum] => 8 Ubiquitin [cytoplasm] + KLMA 20202 misf G6 [cytoplasm]

8083. KLMA 20202 mature LDSV Arf1p Sec3p Sec5p Sec6p Sec8p Sec10p Sec15p Exo70p Exo84p Sec4p Chc1p Clc1p
   H2O [cytoplasm] + GTP [cytoplasm] + KLMA 20202 mature[Golgi] [Golgi] => H+ [cytoplasm] + phosphate [cytoplasm] + GDP [cytoplasm] + KLMA_20202_folding [cell envelope]

8084. r_0989_2_fwd_complex_formation
   KLMA_20202_folding [cell envelope] => r 0989 2 fwd complex [cytoplasm]

8085. r_0989_2_rvs_complex_formation
   KLMA_20202_folding [cell envelope] => r 0989 2 rvs complex [cytoplasm]

8086. r_0991_2_complex_formation
   KLMA_20202_folding [cell envelope] => r 0991 2 complex [cytoplasm]

Subsystem: Transport